Pyruvate metabolism in Klebsiella pneumoniae UHKPC09
Subsystem of AGORA2 Klebsiella pneumoniae UHKPC09, a genome-scale metabolic model of Klebsiella pneumoniae UHKPC09, version 2.01. It holds 38 reactions and 90 genes.
Reactions are grouped by the subsystem they have in other AGORA2 strains.

- Water + S-(2-Hydroxyacyl)glutathione ⇌ 2-Hydroxy carboxylate + Reduced glutathione in the cytoplasm. S-(2-Hydroxyacyl)glutathione hydrolase, encoded by WP_002916589.1.
- Reduced glutathione + methylglyoxal → (R)-S-lactoylglutathionate(1-) in the cytoplasm. Lactoylglutathione Lyase (EC 4.4.1.5), encoded by WP_002907764.1 or HK31_RS14955. Rhea 19072; KEGG R02530; MetaNetX MNXR100355.
- Water + (R)-S-lactoylglutathionate(1-) → Reduced glutathione + proton + D-lactate in the cytoplasm. Hydroxyacylglutathione Hydrolase (EC 3.1.2.6), encoded by WP_004152035.1 or HK31_RS08880 or WP_002916589.1. Rhea 25248; KEGG R01736; MetaNetX MNXR100353.
- 2 Ferricytochrome c + D-lactate → 2 Ferrocytochrome C + 2 proton + Pyruvate in the cytoplasm. D-Lactate dehydrogenase irreversible (EC 1.1.2.4, 1.1.2.5), encoded by HK31_RS16315 or WP_002912827.1 or HK31_RS07520. MetaNetX MNXR68632.
- 2-Oxobutanoate + proton + Pyruvate → (S)-2-Aceto-2-hydroxybutanoate + Carbon dioxide in the cytoplasm. 2-aceto-2-hydroxybutanoate synthase (EC 2.2.1.6), encoded by WP_002915043.1 or WP_004151180.1. MetaNetX MNXR76182.
- Acetylenedicarboxylate + Water + proton ⇌ Carbon dioxide + Pyruvate in the cytoplasm. acetylenedicarboxylate carboxy-lyase (pyruvate-forming), encoded by WP_002915869.1.
- Propanal + Pyruvate ⇌ 4-Hydroxy-2-oxohexanoate in the cytoplasm. 4-hydroxy-2-oxohexanoate pyruvate-lyase (propanal-forming), encoded by HK31_RS06725 or WP_004151836.1.
- D-lactate + Nicotinamide adenine dinucleotide ⇌ proton + Nicotinamide adenine dinucleotide - reduced + Pyruvate in the cytoplasm. D-Lactate Dehydrogenase (EC 1.1.1.28), encoded by HK31_RS16315 or WP_002912827.1 or HK31_RS07520 or WP_002912827.1 or HK31_RS16315 or HK31_RS07520. Rhea 16372; KEGG R00704; MetaNetX MNXR101037.
- Coenzyme A + Pyruvate → Acetyl-CoA + Formate in the cytoplasm. pyruvate formate lyase (EC 2.3.1.54), encoded by HK31_RS05520 or HK31_RS21990 or HK31_RS18450 or HK31_RS17770 or HK31_RS21985 or HK31_RS18455. MetaNetX MNXR4175.
- Acetaldehyde + Coenzyme A + Nicotinamide adenine dinucleotide ⇌ Acetyl-CoA + proton + Nicotinamide adenine dinucleotide - reduced in the cytoplasm. acetaldehyde dehydrogenase (acetylating) (EC 1.2.1.10), encoded by WP_002908597.1 or HK31_RS10660 or HK31_RS17215. MetaNetX MNXR353.
- Acetyl-CoA + Carboxybiotin-carboxyl-carrier protein → Holocarboxylase (biotin covalent bound to Lys residue of apoC) + Malonyl-CoA in the cytoplasm. Acetyl-CoA:carbon-dioxide ligase (ADP-forming) (EC 6.4.1.2), encoded by HK31_RS04460 and HK31_RS21425. MetaNetX MNXR48676.
- Acetyl-CoA + Carbon dioxide + Reduced ferredoxin ⇌ Coenzyme A + Oxidized ferredoxin + proton + Pyruvate in the cytoplasm. Pyruvate-flavodoxin oxidoreductase (EC 1.2.7.-) (EC 1.2.7.1), encoded by HK31_RS07505. MetaNetX MNXR84837.
- Water + Pyruvate + Ubiquinone-8 → Acetate + Carbon dioxide + Ubiquinol-8 in the cytoplasm. pyruvate oxidase (EC 1.2.2.2), encoded by HK31_RS09445. MetaNetX MNXR55841.
- Acetate + ATP ⇌ Acetyl phosphate + ADP in the cytoplasm. acetate kinase (EC 2.7.2.1), encoded by HK31_RS05515 or WP_002913195.1 or HK31_RS04355 or WP_002915859.1 or HK31_RS05515. MetaNetX MNXR390.
- Acetyl phosphate + Water → Acetate + proton + hydrogenphosphate in the cytoplasm. acylphosphatase (2) (EC 3.6.1.7), encoded by HK31_RS07870. MetaNetX MNXR461.
- Acetyl-CoA + hydrogenphosphate ⇌ Acetyl phosphate + Coenzyme A in the cytoplasm. phosphotransacetylase (EC 2.3.1.8), encoded by WP_002913196.1 or HK31_RS04360 or WP_002913722.1. MetaNetX MNXR4502.
- proton + Pyruvate → Acetaldehyde + Carbon dioxide in the cytoplasm. pyruvate decarboxylase (EC 4.1.1.1), encoded by HK31_RS04635 or HK31_RS04635. MetaNetX MNXR4550.
- proton + O2 + hydrogenphosphate + Pyruvate → Acetyl phosphate + Carbon dioxide + Hydrogen peroxide in the cytoplasm. pyruvate oxidase (EC 1.2.3.3), encoded by WP_002896406.1. MetaNetX MNXR4372.
- Formate + proton → Carbon dioxide + Hydrogen in the cytoplasm. Formate-hydrogen lyase (EC 1.2.1.2, 1.12.1.2), no gene assigned. MetaNetX MNXR68996.
- D-lactate + Ubiquinone-8 → Pyruvate + Ubiquinol-8 in the cytoplasm. D-lactate dehydrogenase (EC 1.1.2.4), encoded by HK31_RS16315 or WP_002912827.1 or HK31_RS07520. MetaNetX MNXR69308.
- (3S)-citramalyl-CoA(5-) ⇌ Water + itaconyl-CoA(5-) in the cytoplasm. L-Citramalyl-CoA hydro-lyase, encoded by HK31_RS24415.
- Aminoacetaldehyde + Water + Nicotinamide adenine dinucleotide ⇌ Glycine + 2 proton + Nicotinamide adenine dinucleotide - reduced in the cytoplasm. aldehyde dehydrogenase (aminoacetaldehyde, nad[c]) (EC 1.2.1.3), encoded by WP_002901243.1 or WP_002915818.1 or HK31_RS19900 or HK31_RS20180 or WP_004151779.1 or WP_004151810.1 or HK31_RS01875 or WP_004151035.1 or WP_004152003.1 or WP_004150814.1 or WP_004151568.1. MetaNetX MNXR27865.
- (R)-Acetoin + Nicotinamide adenine dinucleotide → Diacetyl + proton + Nicotinamide adenine dinucleotide - reduced in the cytoplasm. acetoin dehydrogenase (EC 1.1.1.5), encoded by HK31_RS15285. MetaNetX MNXR15024.
- (R)-Acetoin ⇌ (S)-Acetoin in the cytoplasm. (R)-Acetoin racemase, encoded by HK31_RS21630 or HK31_RS08300 or HK31_RS23020 or WP_002920259.1.
- Carbon dioxide + Nicotinamide adenine dinucleotide - reduced + Succinyl-CoA → 2-Oxoglutarate + Coenzyme A + Nicotinamide adenine dinucleotide in the cytoplasm. 2-Oxogluterate synthase (EC 1.2.4.2, 1.8.1.4, 2.3.1.61), encoded by HK31_RS16935 or HK31_RS16940 or WP_004151782.1. MetaNetX MNXR595.
- D-Glyceraldehyde + proton + Nicotinamide adenine dinucleotide - reduced ⇌ Glycerol + Nicotinamide adenine dinucleotide in the cytoplasm. alcohol dehydrogenase (glycerol) (EC 1.1.1.1), encoded by WP_004151164.1 or HK31_RS15680 or WP_004151427.1 or WP_002904422.1 or HK31_RS0127425 or HK31_RS06610 or WP_004151585.1 or WP_002901714.1 or WP_002886990.1 or HK31_RS03600 or WP_002901258.1 or HK31_RS26560 or HK31_RS09075 or HK31_RS10660. MetaNetX MNXR68334.
- proton + Nicotinamide adenine dinucleotide - reduced + Propanal ⇌ Nicotinamide adenine dinucleotide + 1-Propanol in the cytoplasm. alcohol dehydrogenase Propanal, encoded by HK31_RS00475 or WP_004150927.1.
- glycerone + Phosphoenolpyruvate → Dihydroxyacetone phosphate + Pyruvate in the cytoplasm. Dihydroxyacetone phosphotransferase (EC 2.7.1.121), encoded by HK31_RS00435 or HK31_RS00435 or HK31_RS00435 or HK31_RS00440 or HK31_RS00435 or HK31_RS00445. MetaNetX MNXR1539.
- Dihydroxyacetone phosphate → methylglyoxal + hydrogenphosphate in the cytoplasm. Methylglyoxal Synthase (EC 4.2.3.3), encoded by WP_002898432.1 or HK31_RS07840. Rhea 17940; KEGG R01016; MetaNetX MNXR101551.
- enol-Oxaloacetate ⇌ Acetylenedicarboxylate + Water in the cytoplasm. 2-Hydroxyethylenedicarboxylate hydro-lyase, encoded by WP_002915869.1.
- Water + (S)-lactaldehyde + Nicotinamide adenine dinucleotide → 2 proton + L-lactate + Nicotinamide adenine dinucleotide - reduced in the cytoplasm. Lactaldehyde Dehydrogenase (EC 1.2.1.22), encoded by HK31_RS10225 or HK31_RS12830. Rhea 14280; KEGG R01446; MetaNetX MNXR101018.
- L-lactate → Acetaldehyde + Formate in the cytoplasm. S lactate acetaldehyde lyase formate forming, encoded by HK31_RS08310 or HK31_RS11910.
- 2 Ferricytochrome c + L-lactate → 2 Ferrocytochrome C + 2 proton + Pyruvate in the cytoplasm. L-Lactate dehydrogenase, irreversible, encoded by HK31_RS03985 or WP_002904491.1 or HK31_RS06875 or HK31_RS26580.
- L-lactate + Ubiquinone-8 → Pyruvate + Ubiquinol-8 in the cytoplasm. L-Lactate dehydrogenase (ubiquinone) (EC 1.1.2.3), encoded by HK31_RS06875 or WP_002904491.1 or HK31_RS03985 or HK31_RS26580. MetaNetX MNXR55668.
- L-lactate + Menaquinone 8 → Menaquinol 8 + Pyruvate in the cytoplasm. L-Lactate dehydrogenase (menaquinone) (EC 1.1.2.3), encoded by HK31_RS26580 or HK31_RS03985 or WP_002904491.1 or HK31_RS06875. MetaNetX MNXR69304.
- glycolaldehyde + proton + Nicotinamide adenine dinucleotide - reduced ⇌ 1,2-Ethanediol + Nicotinamide adenine dinucleotide in the cytoplasm. Lactaldehyde reductase (glycolaldehyde), encoded by WP_002882871.1 or WP_004151075.1 or HK31_RS02885. MetaNetX MNXR14888.
- L-malate + Nicotinamide adenine dinucleotide phosphate → Carbon dioxide + Nicotinamide adenine dinucleotide phosphate - reduced + Pyruvate in the cytoplasm. Malic Enzyme (NADP) (EC 1.1.1.40), encoded by HK31_RS17255. Rhea 18256; KEGG R00216; MetaNetX MNXR101443.
- Carbon dioxide + Water + Phosphoenolpyruvate → proton + Oxaloacetate + hydrogenphosphate in the cytoplasm. phosphoenolpyruvate carboxylase (EC 4.1.1.31), encoded by HK31_RS10410 or WP_004151857.1.

Genes: WP_002916589.1, HK31_RS24415, WP_002901243.1, WP_002915818.1, HK31_RS19900, HK31_RS20180, WP_004151779.1, WP_004151810.1, HK31_RS01875, WP_004151035.1, WP_004152003.1, WP_004150814.1, WP_004151568.1, WP_002908597.1, HK31_RS10660, HK31_RS17215, HK31_RS04460, HK31_RS21425, WP_002915043.1, WP_004151180.1, HK31_RS05515, WP_002913195.1, HK31_RS04355, WP_002915859.1, HK31_RS15285, WP_002915869.1, HK31_RS21630, HK31_RS08300, HK31_RS23020, WP_002920259.1, HK31_RS07870, HK31_RS16935, HK31_RS16940, WP_004151782.1, WP_004151164.1, HK31_RS15680, WP_004151427.1, WP_002904422.1, HK31_RS0127425, HK31_RS06610, WP_004151585.1, WP_002901714.1, WP_002886990.1, HK31_RS03600, WP_002901258.1, HK31_RS26560, HK31_RS09075, HK31_RS00475, WP_004150927.1, HK31_RS00435, HK31_RS00440, HK31_RS00445, HK31_RS16315, WP_002912827.1, HK31_RS07520, WP_004152035.1, HK31_RS08880, HK31_RS06725, WP_004151836.1, HK31_RS08310, HK31_RS11910, HK31_RS10225, HK31_RS12830, WP_002882871.1, WP_004151075.1, HK31_RS02885, WP_002907764.1, HK31_RS14955, HK31_RS03985, WP_002904491.1, HK31_RS06875, HK31_RS26580, HK31_RS17255, WP_002898432.1, HK31_RS07840, HK31_RS05520, HK31_RS21990, HK31_RS18450, HK31_RS17770, HK31_RS21985, HK31_RS18455, HK31_RS07505, HK31_RS09445, HK31_RS10410, WP_004151857.1, WP_002913196.1, HK31_RS04360, WP_002913722.1, HK31_RS04635, WP_002896406.1